Metabolic pathways - Amycolatopsis methanolica (part 8 of 10)
KEGG pathway amq01100
Organism: Amycolatopsis methanolica (Prokaryotes > Bacteria > Actinomycetota > Amycolatopsis)
Genes are placed on KEGG's reference pathway by orthology. The organism may not use every step.

[Further reactions]
1-(5'-Phosphoribosyl)-5-amino-4-imidazolecarboxamide <=> 5-Amino-4-imidazolecarboxyamide. 1-(5'-Phosphoribosyl)-5-amino-4-imidazolecarboxamide + Diphosphate <=> 5-Amino-4-imidazolecarboxyamide + 5-Phospho-alpha-D-ribose 1-diphosphate (R04378, EC 2.4.2.7). Catalysed by adenine phosphoribosyltransferase: apt.
Hypoxanthine <=> Deoxyinosine. Deoxyinosine + Orthophosphate <=> Hypoxanthine + 2-Deoxy-D-ribose 1-phosphate (R02748, EC 2.4.2.1). Catalysed by purine-nucleoside phosphorylase: punA.
IMP <=> Hypoxanthine. IMP + Diphosphate <=> Hypoxanthine + 5-Phospho-alpha-D-ribose 1-diphosphate (R01132, EC 2.4.2.8). Catalysed by hypoxanthine phosphoribosyltransferase: hpt.
IMP <=> GMP. IMP + Ammonia + NADP+ <=> GMP + NADPH + H+ (R01134, EC 1.7.1.7). Catalysed by GMP reductase: guaB (AMETH_5868).
Dimethylallyl diphosphate <=> tRNA containing 6-isopentenyladenosine. Dimethylallyl diphosphate + tRNA adenine <=> Diphosphate + tRNA containing 6-isopentenyladenosine (R01122, EC 2.5.1.75). Catalysed by tRNA dimethylallyltransferase: miaA (AMETH_4989).
3-Methyl-2-oxobutanoic acid <=> L-Valine. L-Valine + H2O + NAD+ <=> 3-Methyl-2-oxobutanoic acid + Ammonia + NADH + H+ (R01434, EC 1.4.1.23). Catalysed by valine dehydrogenase (NAD+): gdhA1 (AMETH_5418), AMETH_5508.
3-Methyl-2-oxobutanoic acid <=> [Dihydrolipoyllysine-residue (2-methylpropanoyl)transferase] S-(2-methylpropanoyl)dihydrolipoyllysine. 3-Methyl-2-oxobutanoic acid + Enzyme N6-(lipoyl)lysine <=> [Dihydrolipoyllysine-residue (2-methylpropanoyl)transferase] S-(2-methylpropanoyl)dihydrolipoyllysine + CO2 (R01701, EC 1.2.4.4). Catalysed by 2-oxoisovalerate dehydrogenase E1 component subunit alpha: pdhA; 2-oxoisovalerate dehydrogenase E1 component subunit beta: pdhB, pdhA; 2-oxoisovalerate dehydrogenase E1 component: bkdA.
2-Oxobutanoate <=> 2-(alpha-Hydroxypropyl)thiamine diphosphate. 2-Oxobutanoate + Thiamin diphosphate <=> 2-(alpha-Hydroxypropyl)thiamine diphosphate + CO2 (R10996, EC 1.2.4.4). Catalysed by 2-oxoisovalerate dehydrogenase E1 component subunit alpha: pdhA; 2-oxoisovalerate dehydrogenase E1 component subunit beta: pdhB, pdhA; 2-oxoisovalerate dehydrogenase E1 component: bkdA.
2-(alpha-Hydroxypropyl)thiamine diphosphate <=> Enzyme N6-(S-propyldihydrolipoyl)lysine. 2-(alpha-Hydroxypropyl)thiamine diphosphate + Enzyme N6-(lipoyl)lysine <=> Enzyme N6-(S-propyldihydrolipoyl)lysine + Thiamin diphosphate (R10997, EC 1.2.4.4). Catalysed by 2-oxoisovalerate dehydrogenase E1 component subunit alpha: pdhA; 2-oxoisovalerate dehydrogenase E1 component subunit beta: pdhB, pdhA; 2-oxoisovalerate dehydrogenase E1 component: bkdA.
(S)-3-Methyl-2-oxopentanoic acid <=> [Dihydrolipoyllysine-residue (2-methylpropanoyl)transferase] S-(2-methylbutanoyl)dihydrolipoyllysine. (S)-3-Methyl-2-oxopentanoic acid + Enzyme N6-(lipoyl)lysine <=> [Dihydrolipoyllysine-residue (2-methylpropanoyl)transferase] S-(2-methylbutanoyl)dihydrolipoyllysine + CO2 (R04225, EC 1.2.4.4). Catalysed by 2-oxoisovalerate dehydrogenase E1 component subunit alpha: pdhA; 2-oxoisovalerate dehydrogenase E1 component subunit beta: pdhB, pdhA; 2-oxoisovalerate dehydrogenase E1 component: bkdA.
(S)-2-Methylbutanoyl-CoA <=> [Dihydrolipoyllysine-residue (2-methylpropanoyl)transferase] S-(2-methylbutanoyl)dihydrolipoyllysine. (S)-2-Methylbutanoyl-CoA + Enzyme N6-(dihydrolipoyl)lysine <=> CoA + [Dihydrolipoyllysine-residue (2-methylpropanoyl)transferase] S-(2-methylbutanoyl)dihydrolipoyllysine (R03174, EC 2.3.1.168). Catalysed by 2-oxoisovalerate dehydrogenase E2 component (dihydrolipoyl transacylase): pdhC.
alpha-D-Glucose <=> D-Fructose (R00878, EC 5.3.1.5). Catalysed by xylose isomerase: xylA (AMETH_2810).
D-Fructose <=> D-Fructose 6-phosphate. ATP + D-Fructose <=> ADP + D-Fructose 6-phosphate (R00760, EC 2.7.1.4). Catalysed by fructokinase: scrK (AMETH_6209).
D-Fructose 1-phosphate <=> Glycerone phosphate. D-Fructose 1-phosphate <=> Glycerone phosphate + D-Glyceraldehyde (R02568, EC 4.1.2.13). Catalysed by fructose-bisphosphate aldolase, class I: AMETH_4531; fructose-bisphosphate aldolase, class II: fbaA.
D-Fructose 1-phosphate <=> D-Fructose 1,6-bisphosphate. ATP + D-Fructose 1-phosphate <=> ADP + D-Fructose 1,6-bisphosphate (R13203, EC 2.7.1.56). Catalysed by 1-phosphofructokinase: fruK (AMETH_4864).
D-Fructose <=> D-Fructose 1-phosphate. Protein N(pi)-phospho-L-histidine + D-Fructose <=> Protein histidine + D-Fructose 1-phosphate (R03232, EC 2.7.1.202). Catalysed by fructose PTS system EIIA component: fruB (AMETH_4863); fructose PTS system EIIBC or EIIC component: fruA (AMETH_4862).
alpha-D-Glucose <=> beta-D-Glucose (R01602, EC 5.1.3.3). Catalysed by aldose 1-epimerase: galM.
beta-D-Glucose <=> beta-D-Glucose 6-phosphate. ATP + beta-D-Glucose <=> ADP + beta-D-Glucose 6-phosphate (R01600, EC 2.7.1.2). Catalysed by glucokinase: glk, nagC4.
beta-D-Glucose <=> beta-D-Glucose 6-phosphate. Polyphosphate + beta-D-Glucose <=> Polyphosphate + beta-D-Glucose 6-phosphate (R02187, EC 2.7.1.63). Catalysed by polyphosphate glucokinase: ppgK.
alpha-D-Glucose 6-phosphate <=> alpha-D-Glucose. Protein N(pi)-phospho-L-histidine + D-Glucose <=> Protein histidine + alpha-D-Glucose 6-phosphate (R02738, EC 2.7.1.199). Catalysed by sugar PTS system EIIA component: nagE (AMETH_4166).
CTP <=> CMP. CTP + H2O <=> CMP + Diphosphate (R00515, EC 3.6.1.-). Catalysed by nucleoside triphosphate pyrophosphatase: maf (AMETH_0871).
CMP <=> Cytidine. CMP + H2O <=> Cytidine + Orthophosphate (R00511, EC 3.1.3.5). Catalysed by 5'-nucleotidase: AMETH_6933; 5'-nucleotidase: nagD.
Cytidine <=> Uridine. Cytidine + H2O <=> Uridine + Ammonia (R01878, EC 3.5.4.5). Catalysed by cytidine deaminase: cdd (AMETH_0817).
Uracil <=> Cytosine. Cytosine + H2O <=> Uracil + Ammonia (R00974, EC 3.5.4.1). Catalysed by cytosine/creatinine deaminase: codA (AMETH_4031).
Uracil <=> Pseudouridine 5'-phosphate. Uracil + D-Ribose 5-phosphate <=> Pseudouridine 5'-phosphate + H2O (R01055, EC 4.2.1.70). Catalysed by pseudouridylate synthase: indA (AMETH_4798).
CDP <=> CMP. ATP + CMP <=> ADP + CDP (R00512, EC 2.7.4.25). Catalysed by CMP/dCMP kinase: cmk (AMETH_2711).
dCTP <=> dUTP. dCTP + H2O <=> dUTP + Ammonia (R02325, EC 3.5.4.13). Catalysed by dCTP deaminase: dcd (AMETH_6771).
dUDP <=> dUMP. ATP + dUMP <=> ADP + dUDP (R02098, EC 2.7.4.9). Catalysed by dTMP kinase: tmk.
L-Lysine <=> (3S)-3,6-Diaminohexanoate (R00461, EC 5.4.3.2). Catalysed by lysine 2,3-aminomutase: kamA (AMETH_3497).
(S)-5-Amino-3-oxohexanoic acid <=> L-3-Aminobutyryl-CoA. (S)-5-Amino-3-oxohexanoic acid + Acetyl-CoA <=> L-3-Aminobutyryl-CoA + Acetoacetate (R10564, EC 2.3.1.247). Catalysed by 3-keto-5-aminohexanoate cleavage enzyme: AMETH_2356.
Cadaverine <=> 5-Aminopentanal. Cadaverine + H2O + Oxygen <=> 5-Aminopentanal + Ammonia + Hydrogen peroxide (R06740, EC 1.4.3.21). Catalysed by primary-amine oxidase: AMETH_1325, AMETH_2730.
L-Serine <=> Dehydroalanine. L-Serine <=> Dehydroalanine + H2O (R00590, EC 4.3.1.17). Catalysed by L-serine dehydratase: sdaA.
L-Serine <=> L-Cysteine. L-Serine + Hydrogen sulfide <=> L-Cysteine + H2O (R00891, EC 4.2.1.22). Catalysed by cystathionine beta-synthase: cysM2.
L-Serine <=> 5,10-Methylenetetrahydromethanopterin. L-Serine + 5,6,7,8-Tetrahydromethanopterin <=> 5,10-Methylenetetrahydromethanopterin + Glycine + H2O (R09099, EC 2.1.2.1). Catalysed by glycine hydroxymethyltransferase: glyA.
Chitin <=> N-Acetyl-D-glucosamine. Chitin + H2O <=> N-Acetyl-D-glucosamine + Chitin (R01206, EC 3.2.1.14). Catalysed by chitinase: AMETH_4896, chiA (AMETH_6727).
Chitin <=> Chitobiose. Chitin + H2O <=> Chitobiose + Chitin (R02334, EC 3.2.1.14). Catalysed by chitinase: AMETH_4896, chiA.
Chitobiose <=> N-Acetyl-D-glucosamine. Chitobiose + H2O <=> 2 N-Acetyl-D-glucosamine (R00022, EC 3.2.1.52). Catalysed by beta-N-acetylhexosaminidase: AMETH_0372, nagA (AMETH_6610); hexosaminidase: hexA.
Uroporphyrinogen I <=> Coproporphyrinogen I. Uroporphyrinogen I <=> Coproporphyrinogen I + 4 CO2 (R04972, EC 4.1.1.37). Catalysed by uroporphyrinogen decarboxylase: hemE.
Protoporphyrin <=> Magnesium protoporphyrin. ATP + Protoporphyrin + Magnesium cation + H2O <=> ADP + Orthophosphate + Magnesium protoporphyrin + 2 H+ (R03877, EC 6.6.1.1). Catalysed by magnesium chelatase subunit D: chlD (AMETH_5457); magnesium chelatase subunit I: chlI (AMETH_3576).
Heme <=> Heme O. Heme + H2O + trans,trans-Farnesyl diphosphate <=> Heme O + Diphosphate (R07411, EC 2.5.1.141). Catalysed by heme o synthase: cyoE (AMETH_4091).
Heme O <=> Heme A. Heme O + H2O + 2 Acceptor <=> Heme A + 2 Reduced acceptor (R07412, EC 1.17.99.9). Catalysed by heme a synthase: ctaA (AMETH_4071).
Heme <=> Biliverdin. Heme + 6 Reduced ferredoxin + 3 Oxygen + 6 H+ <=> Biliverdin + Fe2+ + CO + 6 Oxidized ferredoxin + 3 H2O (R11579, EC 1.14.15.20). Catalysed by heme oxygenase (biliverdin-producing, ferredoxin): AMETH_6239.
Hydroxyproline <=> L-1-Pyrroline-3-hydroxy-5-carboxylate. Hydroxyproline + NAD+ <=> L-1-Pyrroline-3-hydroxy-5-carboxylate + NADH + H+ (R03291, EC 1.5.1.2). Catalysed by pyrroline-5-carboxylate reductase: proC, AMETH_3617.
Hydroxyproline <=> L-1-Pyrroline-3-hydroxy-5-carboxylate. Hydroxyproline + NADP+ <=> L-1-Pyrroline-3-hydroxy-5-carboxylate + NADPH + H+ (R03293, EC 1.5.1.2). Catalysed by pyrroline-5-carboxylate reductase: proC, AMETH_3617.
UMP <=> UTP. UTP + H2O <=> UMP + Diphosphate (R00662, EC 3.6.1.-). Catalysed by nucleoside triphosphate pyrophosphatase: maf.
UMP <=> Uridine. UMP + H2O <=> Uridine + Orthophosphate (R00963, EC 3.1.3.5). Catalysed by 5'-nucleotidase: AMETH_6933; 5'-nucleotidase: nagD.
UMP <=> Uracil. UMP + Diphosphate <=> Uracil + 5-Phospho-alpha-D-ribose 1-diphosphate (R00966, EC 2.4.2.9). Catalysed by uracil phosphoribosyltransferase: upp (AMETH_0841); pyrimidine operon attenuation protein / uracil phosphoribosyltransferase: pyrR (AMETH_4148).
Thiamin diphosphate <=> Thiamin monophosphate. Thiamin diphosphate + H2O <=> Thiamin monophosphate + Orthophosphate (R00615, EC 3.6.1.-). Catalysed by ribosome biogenesis GTPase / thiamine phosphate phosphatase: rsgA.
Thiamin diphosphate <=> Thiamin triphosphate. Thiamin diphosphate + ADP <=> Thiamin triphosphate + AMP (R11319, EC 2.7.4.3). Catalysed by adenylate kinase: adk.
1-Phosphatidyl-D-myo-inositol <=> Inositol 1-phosphate. 1-Phosphatidyl-D-myo-inositol + H2O <=> Inositol 1-phosphate + 1,2-Diacyl-sn-glycerol (R03332, EC 3.1.4.3). Catalysed by phospholipase C: plcC (AMETH_4401).
Inositol 1-phosphate <=> myo-Inositol. Inositol 1-phosphate + H2O <=> myo-Inositol + Orthophosphate (R01185, EC 3.1.3.25). Catalysed by myo-inositol-1(or 4)-monophosphatase: suhB, AMETH_5644.
myo-Inositol <=> 2,4,6/3,5-Pentahydroxycyclohexanone. myo-Inositol + NAD+ <=> 2,4,6/3,5-Pentahydroxycyclohexanone + NADH + H+ (R01183, EC 1.1.1.18). Catalysed by myo-inositol 2-dehydrogenase / D-chiro-inositol 1-dehydrogenase: iolG (AMETH_3781).
1-Phosphatidyl-D-myo-inositol <=> Phosphatidyl-myo-inositol monomannoside. GDP-D-mannose + 1-Phosphatidyl-D-myo-inositol <=> GDP + Phosphatidyl-myo-inositol monomannoside (R12038, EC 2.4.1.345). Catalysed by phosphatidyl-myo-inositol alpha-mannosyltransferase: AMETH_2863.
Phosphatidyl-myo-inositol monomannoside <=> Triacylated phosphatidyl-myo-inositol monomannoside. Acyl-CoA + Phosphatidyl-myo-inositol monomannoside <=> CoA + Triacylated phosphatidyl-myo-inositol monomannoside (R12039, EC 2.3.1.265). Catalysed by phosphatidylinositol dimannoside acyltransferase: htrB (AMETH_2862).
Triacylated phosphatidyl-myo-inositol monomannoside <=> Triacylated phosphatidyl-myo-inositol dimannoside. GDP-D-mannose + Triacylated phosphatidyl-myo-inositol monomannoside <=> GDP + Triacylated phosphatidyl-myo-inositol dimannoside (R12041, EC 2.4.1.346). Catalysed by phosphatidyl-myo-inositol dimannoside synthase: AMETH_5116.
Triacylated phosphatidyl-myo-inositol dimannoside <=> Triacylated phosphatidyl-myo-inositol trimannoside. GDP-D-mannose + Triacylated phosphatidyl-myo-inositol dimannoside <=> GDP + Triacylated phosphatidyl-myo-inositol trimannoside (R11994, EC 2.4.1.-). Catalysed by alpha-1,6-mannosyltransferase: AMETH_0479.
Phosphatidyl-myo-inositol monomannoside <=> Phosphatidyl-myo-inositol dimannoside. GDP-D-mannose + Phosphatidyl-myo-inositol monomannoside <=> GDP + Phosphatidyl-myo-inositol dimannoside (R12040, EC 2.4.1.346). Catalysed by phosphatidyl-myo-inositol dimannoside synthase: AMETH_5116.
Phosphatidyl-myo-inositol dimannoside <=> Triacylated phosphatidyl-myo-inositol dimannoside. Acyl-CoA + Phosphatidyl-myo-inositol dimannoside <=> CoA + Triacylated phosphatidyl-myo-inositol dimannoside (R12042, EC 2.3.1.265). Catalysed by phosphatidylinositol dimannoside acyltransferase: htrB.
Menaquinone <=> Menaquinol. Menaquinone + H+ + NADH <=> Menaquinol + NAD+ (R02964, EC 1.6.5.2). Catalysed by NAD(P)H dehydrogenase (quinone): wrbA (AMETH_2487); NAD(P)H dehydrogenase (quinone): AMETH_4195, AMETH_4830.
4-Hydroxybenzoate <=> 4-Hydroxybenzaldehyde. 4-Hydroxybenzaldehyde + NAD+ + H2O <=> 4-Hydroxybenzoate + NADH + H+ (R01293, EC 1.2.1.28). Catalysed by benzaldehyde dehydrogenase (NAD): xylC.
3,4-Dihydroxybenzoate <=> 4-Carboxy-2-hydroxymuconate semialdehyde. 3,4-Dihydroxybenzoate + Oxygen <=> 4-Carboxy-2-hydroxymuconate semialdehyde (R01632, EC 1.13.11.8). Catalysed by protocatechuate 4,5-dioxygenase, alpha chain: AMETH_2829; protocatechuate 4,5-dioxygenase, beta chain: mhpB (AMETH_2153), AMETH_2830.
4-Hydroxybenzoate <=> 3,4-Dihydroxybenzoate. 4-Hydroxybenzoate + Oxygen + NADPH + H+ <=> 3,4-Dihydroxybenzoate + NADP+ + H2O (R01298, EC 1.14.13.2). Catalysed by p-hydroxybenzoate 3-monooxygenase: pobA (AMETH_4586).
2-Polyprenyl-6-methoxy-1,4-benzoquinone <=> 2-Polyprenyl-3-methyl-6-methoxy-1,4-benzoquinone. 2-Polyprenyl-6-methoxy-1,4-benzoquinone + S-Adenosyl-L-methionine <=> 2-Polyprenyl-3-methyl-6-methoxy-1,4-benzoquinone + S-Adenosyl-L-homocysteine (R08774). Catalysed by demethylmenaquinone methyltransferase / 2-methoxy-6-polyprenyl-1,4-benzoquinol methylase: ubiE.
Links Ubiquinol and Ubiquinone. 2 Ubiquinol + Oxygen + 4 H+ <=> 2 Ubiquinone + 2 H2O + 4 H+ (R11325, EC 7.1.1.7). Catalysed by cytochrome bd ubiquinol oxidase subunit I: cydA (AMETH_0182); cytochrome bd ubiquinol oxidase subunit II: cydB (AMETH_0183).
L-Homocysteine <=> L-Methionine. S-Methyl-L-methionine + L-Homocysteine <=> 2 L-Methionine (R11063, EC 2.1.1.10). Catalysed by homocysteine S-methyltransferase: mmuM (AMETH_2893).
meso-2,6-Diaminoheptanedioate <=> UDP-N-acetylmuramoyl-L-alanyl-gamma-D-glutamyl-meso-2,6-diaminopimelate. ATP + UDP-N-acetylmuramoyl-L-alanyl-D-glutamate + meso-2,6-Diaminoheptanedioate <=> ADP + Orthophosphate + UDP-N-acetylmuramoyl-L-alanyl-gamma-D-glutamyl-meso-2,6-diaminopimelate (R02788, EC 6.3.2.13). Catalysed by UDP-N-acetylmuramoyl-L-alanyl-D-glutamate--2,6-diaminopimelate ligase: murE (AMETH_2522).
UDP-N-acetylmuramoyl-L-alanyl-gamma-D-glutamyl-meso-2,6-diaminopimelate <=> UDP-N-acetylmuramoyl-L-alanyl-D-glutamyl-6-carboxy-L-lysyl-D-alanyl-D-alanine. ATP + UDP-N-acetylmuramoyl-L-alanyl-gamma-D-glutamyl-meso-2,6-diaminopimelate + D-Alanyl-D-alanine <=> ADP + Orthophosphate + UDP-N-acetylmuramoyl-L-alanyl-D-glutamyl-6-carboxy-L-lysyl-D-alanyl-D-alanine (R04617, EC 6.3.2.10). Catalysed by UDP-N-acetylmuramoyl-tripeptide--D-alanyl-D-alanine ligase: murF (AMETH_2523).
UDP-N-acetylmuramoyl-L-alanyl-D-glutamyl-6-carboxy-L-lysyl-D-alanyl-D-alanine <=> Undecaprenyl-diphospho-N-acetylmuramoyl-L-alanyl-D-glutamyl-meso-2,6-diaminopimeloyl-D-alanyl-D-alanine. UDP-N-acetylmuramoyl-L-alanyl-D-glutamyl-6-carboxy-L-lysyl-D-alanyl-D-alanine + di-trans,poly-cis-Undecaprenyl phosphate <=> UMP + Undecaprenyl-diphospho-N-acetylmuramoyl-L-alanyl-D-glutamyl-meso-2,6-diaminopimeloyl-D-alanyl-D-alanine (R05630, EC 2.7.8.13). Catalysed by phospho-N-acetylmuramoyl-pentapeptide-transferase: mraY (AMETH_2524).
Undecaprenyl-diphospho-N-acetylmuramoyl-L-alanyl-D-glutamyl-meso-2,6-diaminopimeloyl-D-alanyl-D-alanine <=> Undecaprenyl-diphospho-N-acetylmuramoyl-(N-acetylglucosamine)-L-alanyl-D-glutamyl-meso-2,6-diaminopimeloyl-D-alanyl-D-alanine. Undecaprenyl-diphospho-N-acetylmuramoyl-L-alanyl-D-glutamyl-meso-2,6-diaminopimeloyl-D-alanyl-D-alanine + UDP-N-acetyl-alpha-D-glucosamine <=> Undecaprenyl-diphospho-N-acetylmuramoyl-(N-acetylglucosamine)-L-alanyl-D-glutamyl-meso-2,6-diaminopimeloyl-D-alanyl-D-alanine + UDP (R05032, EC 2.4.1.227). Catalysed by UDP-N-acetylglucosamine--N-acetylmuramyl-(pentapeptide) pyrophosphoryl-undecaprenol N-acetylglucosamine transferase: murG (AMETH_2527).
Sucrose <=> D-Glucose + D-Fructose. Sucrose + H2O <=> D-Fructose + D-Glucose (R00801, EC 3.2.1.20). Catalysed by alpha-glucosidase: aglA (AMETH_5636).
alpha,alpha-Trehalose <=> D-Glucose. alpha,alpha-Trehalose + Orthophosphate <=> D-Glucose + beta-D-Glucose 1-phosphate (R02727, EC 2.4.1.64). Catalysed by alpha,alpha-trehalose phosphorylase: AMETH_2559.
UDP-glucose <=> alpha,alpha'-Trehalose 6-phosphate. UDP-glucose + alpha-D-Glucose 6-phosphate <=> UDP + alpha,alpha'-Trehalose 6-phosphate (R02737, EC 2.4.1.15). Catalysed by trehalose 6-phosphate synthase: otsA (AMETH_6507).
Cellobiose <=> D-Glucose. Cellobiose + H2O <=> 2 D-Glucose (R00306, EC 3.2.1.21). Catalysed by beta-glucosidase: bglX, celD; beta-glucosidase: bglB, bglA.
Cellodextrin <=> Cellobiose. Cellodextrin + (n-2) H2O <=> (n-2) D-Glucose + Cellobiose (R02887, EC 3.2.1.21). Catalysed by beta-glucosidase: bglX, celD; beta-glucosidase: bglB, bglA.
beta-D-Glucoside <=> D-Glucose. beta-D-Glucoside + H2O <=> D-Glucose + ROH (R03527, EC 3.2.1.21). Catalysed by beta-glucosidase: bglX, celD; beta-glucosidase: bglB, bglA.
D-Glucuronolactone <=> D-Glucarate. D-Glucuronolactone + NAD+ + 2 H2O <=> D-Glucarate + NADH + H+ (R02957, EC 1.2.1.3). Catalysed by aldehyde dehydrogenase (NAD+): AMETH_0838, AMETH_3175, AMETH_3196, betB, feaB, AMETH_4563, AMETH_4960.
L-Xylulose <=> L-Xylulose 1-phosphate. ATP + L-Xylulose <=> ADP + L-Xylulose 1-phosphate (R01902, EC 2.7.1.5). Catalysed by rhamnulokinase: rhaB (AMETH_2141).
L-Arabinose <=> L-Ribulose (R01761, EC 5.3.1.4). Catalysed by L-arabinose isomerase: araA (AMETH_2140).
O-Succinyl-L-homoserine <=> 2-Oxobutanoate. O-Succinyl-L-homoserine + H2O <=> 2-Oxobutanoate + Succinate + Ammonia (R00999, EC 2.5.1.48). Catalysed by cystathionine gamma-synthase: metB.
O-Succinyl-L-homoserine <=> L-Homocysteine. O-Succinyl-L-homoserine + Hydrogen sulfide <=> L-Homocysteine + Succinate (R01288, EC 2.5.1.48). Catalysed by cystathionine gamma-synthase: metB.
Toluate <=> cis-1,2-Dihydroxy-4-methylcyclohexa-3,5-diene-1-carboxylate. Toluate + Oxygen + NADPH + H+ <=> cis-1,2-Dihydroxy-4-methylcyclohexa-3,5-diene-1-carboxylate + NADP+ (R05291, EC 1.14.12.-). Catalysed by benzoate/toluate 1,2-dioxygenase subunit alpha: benA; benzoate/toluate 1,2-dioxygenase subunit beta: benB; benzoate/toluate 1,2-dioxygenase reductase component: AMETH_2180.
Indole-3-acetaldehyde <=> Indole-3-acetate. Indole-3-acetaldehyde + NAD+ + H2O <=> Indole-3-acetate + NADH + H+ (R02678, EC 1.2.1.3). Catalysed by aldehyde dehydrogenase (NAD+): AMETH_0838, AMETH_3175, AMETH_3196, betB, feaB, AMETH_4563, AMETH_4960.
(Indol-3-yl)acetamide <=> Indole-3-acetate. (Indol-3-yl)acetamide + H2O <=> Indole-3-acetate + Ammonia (R03096, EC 3.5.1.4, 3.5.1.-). Catalysed by amidase: AMETH_2562, gatA, amiE; indoleacetamide hydrolase: gatA (AMETH_1763).
(Indol-3-yl)acetamide <=> 3-Indoleacetonitrile. (Indol-3-yl)acetamide <=> 3-Indoleacetonitrile + H2O (R04020, EC 4.2.1.84). Catalysed by nitrile hydratase subunit alpha: AMETH_4607; nitrile hydratase subunit beta: AMETH_4608.
Phenylacetyl-CoA <=> Phenylacetic acid. Phenylacetyl-CoA + H2O <=> Phenylacetic acid + CoA (R09840, EC 3.1.2.-). Catalysed by acyl-CoA thioesterase: paaI (AMETH_5228).
3-Oxoadipate <=> 2-Maleylacetate. 3-Oxoadipate + NAD+ <=> 2-Maleylacetate + NADH + H+ (R02988, EC 1.3.1.32). Catalysed by maleylacetate reductase: AMETH_1295.
3-Oxoadipate <=> 2-Maleylacetate. 3-Oxoadipate + NADP+ <=> 2-Maleylacetate + NADPH + H+ (R02989, EC 1.3.1.32). Catalysed by maleylacetate reductase: AMETH_1295.
3,4-Dihydroxyphenylacetaldehyde <=> 3,4-Dihydroxyphenylacetate. 3,4-Dihydroxyphenylacetaldehyde + NAD+ + H2O <=> 3,4-Dihydroxyphenylacetate + NADH + H+ (R03300, EC 1.2.1.39). Catalysed by phenylacetaldehyde dehydrogenase: AMETH_2022.
L-Formylkynurenine <=> Formylanthranilate. L-Formylkynurenine + H2O <=> Formylanthranilate + L-Alanine (R03936, EC 3.7.1.3). Catalysed by kynureninase: AMETH_5649.
Anthranilate <=> L-Kynurenine. L-Kynurenine + H2O <=> Anthranilate + L-Alanine (R00987, EC 3.7.1.3). Catalysed by kynureninase: AMETH_5649.
3-Hydroxyanthranilate <=> Cinnavalininate. 2 3-Hydroxyanthranilate + 4 Oxygen <=> Cinnavalininate + 2 Superoxide + 2 Hydrogen peroxide + 2 H+ (R02670, EC 1.11.1.21, 1.11.1.6). Catalysed by catalase: katA (AMETH_6661); catalase-peroxidase: katG.
Nicotinate D-ribonucleotide <=> Nicotinate. Nicotinate D-ribonucleotide + Diphosphate + ADP + Orthophosphate <=> Nicotinate + 5-Phospho-alpha-D-ribose 1-diphosphate + ATP + H2O + H+ (R01724, EC 6.3.4.21). Catalysed by nicotinate phosphoribosyltransferase: pncB (AMETH_1409).
Nicotinate <=> Nicotinamide. Nicotinamide + H2O <=> Nicotinate + Ammonia (R01268, EC 3.5.1.19). Catalysed by nicotinamidase/pyrazinamidase: pncA (AMETH_1407).
Nicotinate D-ribonucleotide <=> Deamino-NAD+. Deamino-NAD+ + H2O <=> AMP + Nicotinate D-ribonucleotide (R03004, EC 3.6.1.22). Catalysed by NAD+ diphosphatase: nudC (AMETH_1044).
Nicotinate D-ribonucleotide <=> Nicotinate D-ribonucleoside. Nicotinate D-ribonucleotide + H2O <=> Nicotinate D-ribonucleoside + Orthophosphate (R03346, EC 3.1.3.5). Catalysed by 5'-nucleotidase: AMETH_6933; 5'-nucleotidase: nagD.
Nicotinate D-ribonucleoside <=> Nicotinate. Nicotinate D-ribonucleoside + Orthophosphate <=> Nicotinate + alpha-D-Ribose 1-phosphate + H+ (R02295, EC 2.4.2.1). Catalysed by purine-nucleoside phosphorylase: punA.
NAD+ <=> NADP+. ATP + NAD+ <=> ADP + NADP+ (R00104, EC 2.7.1.23). Catalysed by NAD+ kinase: AMETH_2691, AMETH_5254.
NAD+ <=> Nicotinamide. NAD+ + Histone N6-acetyl-L-lysine + H2O <=> Nicotinamide + Histone-L-lysine + O-Acetyl-ADP-ribose + H+ (R10633, EC 2.3.1.286). Catalysed by NAD-dependent protein deacetylase/lipoamidase: AMETH_5158.
NAD+ <=> Nicotinamide. NAD+ + Protein N6-acetyl-L-lysine + H2O <=> Nicotinamide + Protein lysine + O-Acetyl-ADP-ribose + H+ (R10634, EC 2.3.1.286). Catalysed by NAD-dependent protein deacetylase/lipoamidase: AMETH_5158.
NAD+ <=> NADP+. NADPH + NAD+ + H+ <=> NADP+ + NADH + H+ (R13176, EC 7.1.1.1). Catalysed by proton-translocating NAD(P)+ transhydrogenase subunit alpha: pntA (AMETH_3684); proton-translocating NAD(P)+ transhydrogenase subunit beta: pntB (AMETH_3683).
dGDP <=> dGTP. dGTP + Pyruvate <=> dGDP + Phosphoenolpyruvate (R01858, EC 2.7.1.40). Catalysed by pyruvate kinase: pyk.
dGDP <=> dGMP. ATP + dGMP <=> ADP + dGDP (R02090, EC 2.7.4.8). Catalysed by guanylate kinase: gmk.
dCDP <=> dCMP. ATP + dCMP <=> ADP + dCDP (R01665, EC 2.7.4.25). Catalysed by CMP/dCMP kinase: cmk.
Links Enzyme N6-(lipoyl)lysine + 4-Methyl-2-oxopentanoate and [Dihydrolipoyllysine-residue (2-methylpropanoyl)transferase] S-(3-methylbutanoyl)dihydrolipoyllysine. 4-Methyl-2-oxopentanoate + Enzyme N6-(lipoyl)lysine <=> [Dihydrolipoyllysine-residue (2-methylpropanoyl)transferase] S-(3-methylbutanoyl)dihydrolipoyllysine + CO2 (R01702, EC 1.2.4.4). Catalysed by 2-oxoisovalerate dehydrogenase E1 component subunit alpha: pdhA; 2-oxoisovalerate dehydrogenase E1 component subunit beta: pdhB, pdhA; 2-oxoisovalerate dehydrogenase E1 component: bkdA.
GDP-mannose <=> GDP-D-mannuronate. GDP-mannose + H2O + 2 NAD+ <=> GDP-D-mannuronate + 2 NADH + 2 H+ (R00880, EC 1.1.1.132). Catalysed by GDP-mannose 6-dehydrogenase: ugd (AMETH_0542).
L-Alanine <=> Pyruvate. L-Alanine + NAD+ + H2O <=> Pyruvate + Ammonia + NADH + H+ (R00396, EC 1.4.1.1). Catalysed by alanine dehydrogenase: ald (AMETH_5750).
L-Alanine <=> D-Alanine (R00401, EC 5.1.1.1). Catalysed by alanine racemase: alr (AMETH_0713).
(1R,6S)-1,6-Dihydroxycyclohexa-2,4-diene-1-carboxylate <=> Benzoate. Benzoate + NADPH + H+ + Oxygen <=> (1R,6S)-1,6-Dihydroxycyclohexa-2,4-diene-1-carboxylate + NADP+ (R05622, EC 1.14.12.10). Catalysed by benzoate/toluate 1,2-dioxygenase subunit alpha: benA; benzoate/toluate 1,2-dioxygenase subunit beta: benB; benzoate/toluate 1,2-dioxygenase reductase component: AMETH_2180.
2,3-Dihydroxytoluene <=> 2-Hydroxy-6-keto-2,4-heptadienoate. 2,3-Dihydroxytoluene + Oxygen <=> 2-Hydroxy-6-keto-2,4-heptadienoate (R04089, EC 1.13.11.2). Catalysed by catechol 2,3-dioxygenase: AMETH_1853.
Formate <=> CO2. Formate + NAD+ <=> H+ + CO2 + NADH (R00519, EC 1.17.1.9). Catalysed by formate dehydrogenase major subunit: AMETH_3396, fdh (AMETH_3397); formate dehydrogenase iron-sulfur subunit: AMETH_3398.
L-Citrulline <=> L-Arginine. L-Arginine + H2O <=> L-Citrulline + Ammonia (R00552, EC 3.5.3.6). Catalysed by arginine deiminase: arcA (AMETH_0170).
4-Guanidinobutanamide <=> 4-Guanidinobutanoate. 4-Guanidinobutanamide + H2O <=> 4-Guanidinobutanoate + Ammonia (R03180, EC 3.5.1.4). Catalysed by amidase: AMETH_2562, gatA, amiE.
5-Guanidino-2-oxopentanoate <=> 4-Guanidinobutanal. 5-Guanidino-2-oxopentanoate <=> 4-Guanidinobutanal + CO2 (R03178, EC 4.1.1.75). Catalysed by 5-guanidino-2-oxopentanoate decarboxylase: ilvB (AMETH_5699).
Indole <=> L-Tryptophan. L-Tryptophan + H2O <=> Indole + Pyruvate + Ammonia (R00673, EC 4.1.99.1). Catalysed by tryptophanase: tnaA (AMETH_4408).
Indole <=> L-Tryptophan. L-Serine + Indole <=> L-Tryptophan + H2O (R00674, EC 4.2.1.20). Catalysed by tryptophan synthase alpha chain: trpA; tryptophan synthase beta chain: trpB; tryptophan synthase beta chain: trpB.
Pyridoxal phosphate <=> Pyridoxamine phosphate. Pyridoxamine phosphate + H2O + Oxygen <=> Pyridoxal phosphate + Ammonia + Hydrogen peroxide (R00277, EC 1.4.3.5). Catalysed by pyridoxamine 5'-phosphate oxidase: pdxH.
D-Gluconic acid <=> 6-Phospho-D-gluconate. ATP + D-Gluconic acid <=> ADP + 6-Phospho-D-gluconate (R01737, EC 2.7.1.12). Catalysed by gluconokinase: gntK (AMETH_1049).
O-Phospho-L-serine <=> L-Cysteine. O-Phospho-L-serine + Hydrogen sulfide <=> L-Cysteine + Orthophosphate (R07274, EC 2.5.1.47). Catalysed by cysteine synthase: cysK.
Androstenedione <=> Androsta-1,4-diene-3,17-dione. Androstenedione + Acceptor <=> Androsta-1,4-diene-3,17-dione + Reduced acceptor (R09884, EC 1.3.99.4). Catalysed by 3-oxosteroid 1-dehydrogenase: AMETH_4840.
Androsta-1,4-diene-3,17-dione <=> 9alpha-Hydroxyandrosta-1,4-diene-3,17-dione. Androsta-1,4-diene-3,17-dione + 2 Reduced ferredoxin + 2 H+ + Oxygen <=> 9alpha-Hydroxyandrosta-1,4-diene-3,17-dione + 2 Oxidized ferredoxin + H2O (R09860, EC 1.14.15.30). Catalysed by 3-ketosteroid 9alpha-monooxygenase subunit A: AMETH_4841; 3-ketosteroid 9alpha-monooxygenase subunit B: AMETH_4843.
3-Hydroxy-9,10-secoandrosta-1,3,5(10)-triene-9,17-dione <=> 3,4-Dihydroxy-9,10-secoandrosta-1,3,5(10)-triene-9,17-dione. 3-Hydroxy-9,10-secoandrosta-1,3,5(10)-triene-9,17-dione + Reduced FMN + Oxygen <=> 3,4-Dihydroxy-9,10-secoandrosta-1,3,5(10)-triene-9,17-dione + FMN + H2O (R09819, EC 1.14.14.12). Catalysed by 3-hydroxy-9,10-secoandrosta-1,3,5(10)-triene-9,17-dione monooxygenase: AMETH_4838; 3-hydroxy-9,10-secoandrosta-1,3,5(10)-triene-9,17-dione monooxygenase reductase component: AMETH_4835.
3,4-Dihydroxy-9,10-secoandrosta-1,3,5(10)-triene-9,17-dione <=> 3-Hydroxy-5,9,17-trioxo-4,5:9,10-disecoandrosta-1(10),2-dien-4-oate. 3,4-Dihydroxy-9,10-secoandrosta-1,3,5(10)-triene-9,17-dione + Oxygen <=> 3-Hydroxy-5,9,17-trioxo-4,5:9,10-disecoandrosta-1(10),2-dien-4-oate (R04597, EC 1.13.11.25). Catalysed by 3,4-dihydroxy-9,10-secoandrosta-1,3,5(10)-triene-9,17-dione 4,5-dioxygenase: AMETH_4836.
